Phycisphaera-mikurensis (paromita98/RECONSTRUCTION-OF-GENOME-SCALE-METABOLIC-MODEL): UDP-N-acetylmuramoyl-pentapeptide biosynthesis I (meso-diaminopimelate containing)
Organism: Phycisphaera mikurensis
10 reactions and 3 genes.

reaction | equation | compartment | EC | gene rule | PMID
rxn00193_c0: glutamate racemase | L-Glutamate <=> D-Glutamate | cytosol | 5.1.1.3 | - | -
rxn02008_c0: UDP-N-acetylmuramoyl-L-alanine:D-glutamate ligase(ADP-forming) | ATP + D-Glutamate + UDP-N-acetylmuramoyl-L-alanine => H+ + ADP + Phosphate + UDP-N-acetylmuramoyl-L-alanyl-D-glutamate | cytosol | 6.3.2.9 | - | -
rxn02011_c0: UDP-N-acetylmuramoyl-L-alanyl-D-glutamate:(L)-meso-2,6-diaminoheptanedioate gamma-ligase (ADP-forming) | ATP + meso-2,6-Diaminopimelate + UDP-N-acetylmuramoyl-L-alanyl-D-glutamate => H+ + ADP + Phosphate + UDP-N-acetylmuramoyl-L-alanyl-D-gamma-glutamyl-meso-2-6-diaminopimelate | cytosol | 6.3.2.13 | NC_017080_1_615917_614451 | -
rxn03164_c0: UDP-N-acetylmuramoyl-L-alanyl-D-glutamyl-meso-2,6-diaminoheptanedioate:D-alanyl-D-alanine ligase(ADP-forming) | ATP + Ala-Ala + UDP-N-acetylmuramoyl-L-alanyl-D-gamma-glutamyl-meso-2-6-diaminopimelate => H+ + ADP + Phosphate + UDP-N-acetylmuramoyl-L-alanyl-D-glutamyl-6-carboxy-L-lysyl-D-alanyl- D-alanine | cytosol | 6.3.2.10 | - | -
rxn00461_c0: Phosphoenolpyruvate:UDP-N-acetyl-D-glucosamine 1-carboxyvinyl-transferase | Phosphoenolpyruvate + UDP-N-acetylglucosamine => Phosphate + UDP-N-acetylglucosamine enolpyruvate | cytosol | 2.5.1.7 | NC_017080_1_3376801_3378117 | -
rxn02284_c0: UDP-N-acetylmuramate:NADP+ oxidoreductase | H+ + NADH + UDP-N-acetylglucosamine enolpyruvate => NAD + UDP-MurNAc | cytosol | 1.3.1.98, 1.1.1.158 | - | -
rxn02286_c0: UDP-N-acetylmuramate:L-alanine ligase (ADP-forming) | ATP + L-Alanine + UDP-MurNAc => H+ + ADP + Phosphate + UDP-N-acetylmuramoyl-L-alanine | cytosol | 6.3.2.8 | NC_017080_1_2847522_2848946 | -
rxn02285_c0: UDP-N-acetylmuramate:NADP+ oxidoreductase | H+ + NADPH + UDP-N-acetylglucosamine enolpyruvate => NADP + UDP-MurNAc | cytosol | 1.3.1.98, 1.1.1.158 | - | -
rxn00851_c0: D-AlanineD-Alanine ligase (ADP-forming) | ATP + 2 D-Alanine => H+ + ADP + Phosphate + Ala-Ala | cytosol | 6.3.2.4 | - | -
rxn03140_c0: UDP-N-acetylmuramoyl-L-alanyl-D-glutamyl-L-lysine:alanyl-D-alanine ligase (ADP-forming) | ATP + Ala-Ala + UDP-N-acetylmuramoyl-L-alanyl-D-glutamyl-L-lysine => H+ + ADP + Phosphate + UDP-N-acetylmuramoyl-L-alanyl-D-glutamyl-L-lysyl-D-alanyl-D-alanine | cytosol | 6.3.2.10 | - | -

Genes: NC_017080_1_3376801_3378117, NC_017080_1_615917_614451, NC_017080_1_2847522_2848946